Sphingolipid metabolism in Escherichia coli DEC5E
Subsystem of AGORA2 Escherichia coli DEC5E, a genome-scale metabolic model of Escherichia coli DEC5E, version 2.01. It holds 13 reactions and 7 genes.

1. N-Acetyl-D-galactosaminyl-(N-acetylneuraminyl)-D-galactosyl-D-glucosylceramide Hydrolase (AGAGGCERH)
   N-Acetyl-D-galactosaminyl-1,4-beta-N-acetylneuraminyl-2,3-alpha-D- galactosyl-1,4-beta-D-glucosylceramide + H2O <-> N-acetylneuraminate + GA2  (cytosol)
   Genes: WP_000871482.1

2. (N-Acetylneuraminyl)-D-galactosyl-D-glucosylceramide hydrolase (DGALGCH)
   beta-D-Galactosyl-1,4-beta-D-glucosylceramide + N-acetylneuraminate <-> alpha-N-acetylneuraminosyl-(2->3)-beta-D-galactosyl-(1->4)-beta-D-glucosylceramide(1-) + H2O  (cytosol)
   Genes: WP_000871482.1

3. beta-D-Galactosyl-1,4-beta-D-glucosylceramide galactohydrolase (BGBGCGH)
   beta-D-Galactosyl-1,4-beta-D-glucosylceramide + H2O <-> D-Galactose + D-glucosyl-N-acylsphingosine  (cytosol)
   Genes: BC00_RS24870

4. beta-D-Galactosyl-1,4-beta-D-glucosylceramide galactohydrolase (BGSLGCGH)
   beta-D-Galactosyl-1,4-beta-D-glucosylceramide + H2O <-> beta D-Galactose + D-glucosyl-N-acylsphingosine  (cytosol)
   Genes: BC00_RS24870

5. Phosphatidate Phosphatase (HMR_0767), EC 3.1.3.4
   ceramide 1-phosphate(2-) + H2O -> N-acylsphingosine + phosphate  (cytosol)
   Genes: WP_001302045.1

6. Sphingomyelin Synthase (Homo Sapiens) (SMS)
   N-acylsphingosine + Phosphatidylcholine -> diglyceride + sphingomyelin betaine  (cytosol)
   Genes: WP_000461646.1

7. Sphingomyelin Phosphodiesterase (HMR_0795), EC 3.1.4.12
   H2O + sphingomyelin betaine -> choline phosphate(1-) + N-acylsphingosine + H+  (cytosol)
   Genes: BC00_RS02865

8. S-Adenosyl-L-Methionine:Phosphodimethylethanolamine N-Methyltransferase (r0789), EC 2.1.1.103
   Phosphodimethylethanolamine + S-Adenosyl-L-methionine <-> S-Adenosyl-L-homocysteine + choline phosphate(1-)  (cytosol)
   Genes: WP_000139123.1

9. S-Adenosyl-L-Methionine:Methylethanolamine Phosphate N-Methyltransferase (r0788), EC 2.1.1.103
   N-methylethanolaminium phosphate(1-) + S-Adenosyl-L-methionine <-> Phosphodimethylethanolamine + S-Adenosyl-L-homocysteine + 2 H+  (cytosol)
   Genes: WP_000139123.1

10. Phosphatidate Phosphatase (HMR_0775), EC 3.1.3.4
   H2O + sphingosine 1-phosphate(1-) -> phosphate + sphingosine(1+)  (cytosol)
   Genes: WP_001302045.1

11. Sialidase, Cytosol (Neu2) (NEU21)
   N-acetylneuraminosyl-D-galactosyl-N-acetyl-D-galactosaminyl-(N-acetylneuraminosyl)-D-galactosyl-D-glucosylceramide dianion + H2O -> N-acetylneuraminate + ganglioside GM1  (cytosol)
   Genes: WP_000871482.1

12. Serine C-Palmitoyltransferase (SERPT), EC 2.3.1.50
   H+ + Palmitoyl-CoA (n-C16:0CoA) + L-serine -> (2S)-1-hydroxy-3-oxooctadecan-2-aminium + CO2 + CoA  (cytosol)
   Genes: WP_000184850.1

13. 3-Sn-Phosphatidate Phosphohydrolase Sphingolipid Metabolism (r0787), EC 3.1.3.4
   H2O + (2S,3R)-2-azaniumyl-3-hydroxyoctadecyl phosphate -> phosphate + sphinganine(1+)  (cytosol)
   Genes: WP_001302045.1

Genes: WP_000871482.1, BC00_RS24870, WP_001302045.1, BC00_RS02865, WP_000184850.1, WP_000461646.1, WP_000139123.1